MetaCyc:sucrose degradation II (sucrose synthase) in an organism or community that the file does not name
Subsystem of Model Exported from COBRA Toolbox (emilpaulitz/PCM), a genome-scale metabolic model of an organism or community that the file does not name. It holds 4 reactions and 8 genes.

reaction | equation | compartment | EC | gene rule | PMID
alpha-D-Glucose 6-phosphate ketol-isomerase | alpha-D-Glucose 6-phosphate <-> D-Fructose 6-phosphate | chloroplast | 5.3.1.9 | LOC110878007 or lcl_NC_035441.2_prot_XP_021981949.1_1457 | -
ATP:D-fructose 6-phosphotransferase | Adenosine 5-triphosphate + H+, proton + beta-D-Fructose <-> Adenosine 5-diphosphate + D-Fructose 6-phosphate | chloroplast | 2.7.1.1, 2.7.1.4 | LOC110908920 or lcl_NC_035446.2_prot_XP_022009611.1_1791 | -
Phosphoglucomutase | beta-D-glucose 6-phosphate <-> Glucose 1-phosphate | chloroplast | 5.4.2.2 | LOC110908878 or lcl_NC_035436.2_prot_XP_022009565.1_2359 or lcl_NC_035448.2_prot_XP_035840972.1_4807 or lcl_NC_035449.2_prot_XP_022025756.1_4301 | -
alpha-D-glucose 1,6-phosphomutase | 2 H+, proton + Glucose 1-phosphate <-> D-Glucose 6-phosphate | chloroplast | 5.4.2.2 | LOC110908878 or lcl_NC_035436.2_prot_XP_022009565.1_2359 | -

Genes: LOC110878007, lcl_NC_035441.2_prot_XP_021981949.1_1457, LOC110908878, lcl_NC_035436.2_prot_XP_022009565.1_2359, lcl_NC_035448.2_prot_XP_035840972.1_4807, lcl_NC_035449.2_prot_XP_022025756.1_4301, LOC110908920, lcl_NC_035446.2_prot_XP_022009611.1_1791